Cardiolipin Biosynthesis CL(i-13:0/14:0/18:2(9Z,11Z)/20:0) (SMP0310516, PW316173)

Organism: Mus musculus
Category: Metabolite Pathway / Metabolic
Propagated by homology from PW233121

Reactions among these elements
1. Dihydroxyacetone phosphate + NADH => Glycerol 3-phosphate + NAD; enzyme: Glycerol-3-phosphate dehydrogenase [NAD(+)], cytoplasmic (Gpd1)
2. Isotridecanoyl-CoA + Glycerol 3-phosphate => Coenzyme A + LysoPA(i-13:0/0:0); enzyme: Glycerol-3-phosphate acyltransferase

Proteins
Glycerol-3-phosphate dehydrogenase [NAD(+)], cytoplasmic (Gpd1, P13707); Glycerol-3-phosphate dehydrogenase [NAD(+)], cytoplasmic (Gpd1, Q5DTS5); 1-Acyl-sn-glycerol-3-phosphate acyltransferase epsilon (Agpat5, Q9D1E8); 1-acyl-sn-glycerol-3-phosphate acyltransferase epsilon (Agpat5, Q8CGN6); Phosphatidate cytidylyltransferase 2 (Cds2, Q99L43); Phosphatidate cytidylyltransferase 2 (Cds2, Q6NSU1); CDP-diacylglycerol--glycerol-3-phosphate 3-phosphatidyltransferase, mitochondrial (Pgs1, Q8BHF7); CDP-diacylglycerol--glycerol-3-phosphate 3-phosphatidyltransferase, mitochondrial (Pgs1, Q8R4R7); Phosphatidylglycerophosphatase and protein-tyrosine phosphatase 1 (Ptpmt1, Q66GT5); Phosphatidylglycerophosphatase and protein-tyrosine phosphatase 1 (Ptpmt1, Q9D622); Glycerol-3-phosphate acyltransferase; Cardiolipin synthase

Genes in the diagram
Gpam, Crls1

Metabolites
Coenzyme A; Cytidine monophosphate; Cytidine triphosphate; Dihydroxyacetone phosphate; Glycerol 3-phosphate; Hydrogen Ion; Isotridecanoyl-CoA; LysoPA(i-13:0/0:0); NAD; NADH; PG(16:0/16:0); Phosphate; Pyrophosphate; Tetradecanoyl-CoA ; Water

Summary
Cardiolipin (CL) is an important component of the inner mitochondrial membrane where it constitutes about 20% of the total lipid composition. It is essential for the optimal function of numerous enzymes that are involved in mitochondrial energy metabolism (Wikipedia). Cardiolipin biosynthesis occurs mainly in the mitochondria, but there also exists an alternative synthesis route for CDP-diacylglycerol that takes place in the endoplasmic reticulum. This second route may supplement this pathway. All membrane-localized enzymes are coloured dark green in the image. First, dihydroxyacetone phosphate (or glycerone phosphate) from glycolysis is used by the cytosolic enzyme glycerol-3-phosphate dehydrogenase [NAD(+)] to synthesize sn-glycerol 3-phosphate. Second, the mitochondrial outer membrane enzyme glycerol-3-phosphate acyltransferase esterifies an acyl-group to the sn-1 position of sn-glycerol 3-phosphate to form 1-acyl-sn-glycerol 3-phosphate (lysophosphatidic acid or LPA). Third, the enzyme 1-acyl-sn-glycerol-3-phosphate acyltransferase converts LPA into phosphatidic acid (PA or 1,2-diacyl-sn-glycerol 3-phosphate) by esterifying an acyl-group to the sn-2 position of the glycerol backbone. PA is then transferred to the inner mitochondrial membrane to continue cardiolipin synthesis. Fourth, magnesium-dependent phosphatidate cytidylyltransferase catalyzes the conversion of PA into CDP-diacylglycerol. Fifth, CDP-diacylglycerol--glycerol-3-phosphate 3-phosphatidyltransferase synthesizes phosphatidylglycerophosphate (PGP). Sixth, phosphatidylglycerophosphatase and protein-tyrosine phosphatase dephosphorylates PGP to form phosphatidylglycerol (PG). Last, cardiolipin synthase catalyzes the synthesis of cardiolipin by transferring a phosphatidyl group from a second CDP-diacylglycerol to PG. It requires a divalent metal cation cofactor.

References
PMID 3027100, PMID 3755721, PMID 3015943, PMID 1721057, PMID 16682971, PMID 16141072